Pentose Phosphate Pathway in Staphylococcus aureus subsp. aureus N315
Subsystem of iSB619-kegg (desmondlun/MOST), a genome-scale metabolic model of Staphylococcus aureus subsp. aureus N315. It holds 5 reactions and 5 genes.

1. glucose 6-phosphate dehydrogenase, EC 1.1.1.49
   D-Glucose 6-phosphate + NADP+ <=> 6-phospho-D-glucono-1,5-lactone + H+ + NADPH  (cytosol)
   Genes: SA1336

2. phosphogluconate dehydrogenase, EC 1.1.1.44
   6-Phospho-D-gluconate + NADP+ => CO2 + NADPH + D-Ribulose 5-phosphate  (cytosol)
   Genes: SA1342

3. phosphopentomutase, EC 5.4.2.7
   alpha-D-Ribose 1-phosphate <=> alpha-D-Ribose 5-phosphate  (cytosol)
   Genes: SA0134

4. transketolase, EC 2.2.1.1
   alpha-D-Ribose 5-phosphate + D-Xylulose 5-phosphate <=> Glyceraldehyde 3-phosphate + Sedoheptulose 7-phosphate  (cytosol)
   Genes: SA1177

5. ribokinase, EC 2.7.1.15
   ATP + D-Ribose => ADP + H+ + alpha-D-Ribose 5-phosphate  (cytosol)
   Genes: SA0258

Genes: SA1336, SA1342, SA0134, SA0258, SA1177